blankName (saracardoso/Metabolic_Models): Histidine metabolism
Organism: Homo sapiens
15 reactions and 45 genes.

reaction | equation | compartment | EC | gene rule | PMID
MAR04658 | 5-formiminotetrahydrofolate + glutamate -> H+ + N-formimino-L-glutamate + THF | cytosol | 2.1.2.5 | FTCD | 10773664, 13672973, 14697341, 15272307, 7050870, 9677387 Closed in the default model.
Formation of homocarnosine | 4-aminobutyrate + ATP + histidine -> AMP + H+ + homocarnosine + PPi | cytosol | 6.3.2.11 | CARNS1 | 448355, 487087 Closed in the default model.
Hydrolysis of homocarnosine | H2O + homocarnosine -> 4-aminobutyrate + histidine | cytosol | 3.4.13.18, 3.4.13.20 | CNDP2 or CNDP1 | 2334521, 4026801 Closed in the default model.
MAR04428 | H+ + histidine -> CO2 + histamine | cytosol | 4.1.1.22, 4.1.1.28 | DDC or HDC | 11513473, 6778871
MAR04429 | histamine + SAM -> H+ + N-methylhistamine + SAH | cytosol | 2.1.1.8 | HNMT | -
MAR04430 | H2O + N-methylhistamine + O2 -> H+ + H2O2 + methylimidazole-acetaldehyde + NH3 | cytosol | 1.4.3.4 | AOC1 or MAOB or AOC3 or AOC2 or MAOA | -
MAR04431 | H2O + methylimidazole-acetaldehyde + NAD+ -> 2 H+ + methylimidazoleacetic acid + NADH | cytosol | 1.2.1.5 | ALDH3B1 or ALDH3A1 or ALDH3B2 or ALDH1A3 | -
MAR08783 | H2O + histamine + O2 -> H+ + H2O2 + imidazole-4-acetaldehyde + NH3 | cytosol | 1.4.3.6, 1.4.3.21, 1.4.3.22 | AOC1 or AOC3 or AOC2 | -
MAR08784 | H2O + imidazole-4-acetaldehyde + NAD+ -> 2 H+ + imidazole-4-acetate + NADH | cytosol | 1.2.1.3 | ALDH3A2 or ALDH2 or ALDH1B1 or ALDH9A1 or ALDH7A1 | -
MAR04437 | histidine -> H+ + NH3 + urocanate | cytosol | 4.3.1.3 | HAL | 9432011
MAR04712 | H2O + urocanate -> 4-imidazolone-5-propanoate | cytosol | 4.2.1.49 | UROC1 | 14702039 Closed in the default model.
MAR04660 | 4-imidazolone-5-propanoate + H2O -> H+ + N-formimino-L-glutamate | cytosol | 3.5.2.7 | AMDHD1 | 13739526, 13914653 Closed in the default model.
Formation of Methyl-Histidine | histidine + SAM <-> H+ + SAH + 3-Methylhistidine | cytosol | 2.1.1.- | - | 21962087
MAR05338 | acetyl-CoA + S-[2-carboxy-1-(1H-imidazol-4-yl)ethyl]-L-cysteine -> CoA + H+ + N-acetyl-S-[2-carboxy-1-(1H-imidazol-4-yl)ethyl]-L-cysteine | cytosol | 2.3.1.199 | ELOVL5 or ELOVL1 or ELOVL4 or ELOVL3 or ELOVL7 or ELOVL6 or ELOVL2 | 8898873, 11669511 Closed in the default model.
MAR05339 | H2O + N-acetyl-S-[2-carboxy-1-(1H-imidazol-4-yl)ethyl]-L-cysteine -> acetate + S-[2-carboxy-1-(1H-imidazol-4-yl)ethyl]-L-cysteine | cytosol | 3.5.1.- | SIRT2 or SIRT6 or ACER3 or SIRT1 or SIRT5 or OARD1 or ACY3 or MACROD1 or NAAA or SIRT3 or NTAQ1 or NTAN1 or MACROD2 or SIRT7 | 11669511, 8898873 Closed in the default model.

Genes: CARNS1, CNDP2, CNDP1, DDC, HDC, HNMT, AOC1, MAOB, AOC3, AOC2, MAOA, ALDH3B1, ALDH3A1, ALDH3B2, ALDH1A3, HAL, FTCD, AMDHD1, UROC1, ELOVL5, ELOVL1, ELOVL4, ELOVL3, ELOVL7, ELOVL6, ELOVL2, SIRT2, SIRT6, ACER3, SIRT1, SIRT5, OARD1, ACY3, MACROD1, NAAA, SIRT3, NTAQ1, NTAN1, MACROD2, SIRT7, ALDH3A2, ALDH2, ALDH1B1, ALDH9A1, ALDH7A1